Model Exported from COBRA Toolbox (emilpaulitz/PCM): MetaCyc:serotonin and melatonin biosynthesis II
Organism: an organism or community that the file does not name
8 reactions and 2 genes.

1. transport of tryptophan
   L-Tryptophan [chloroplast] -> L-Tryptophan [cytosol] + Melatonin biosynthesis ex-/import constraint [chloroplast]

2. transport of 5-methoxytryptamine
   5-Methoxytryptamine [cytosol] + Melatonin biosynthesis ex-/import constraint [chloroplast] -> 5-Methoxytryptamine [chloroplast]

3. SNAT reaction producing melatonin
   [FA0705] CoA 2:0 [Acetyl coenzyme A] + 5-Methoxytryptamine + 0.607485 prot_Q7X9V3 -> Melatonin + CoA  (chloroplast)
   Genes: At1g32070

4. transport of melatonin
   Melatonin [chloroplast] -> Melatonin [cytosol] + Melatonin precursor export pseudo metabolite [chloroplast]

5. transport of serotonin
   Serotonin [cytosol] + Melatonin biosynthesis ex-/import constraint [chloroplast] -> Serotonin [chloroplast]

6. acetyl-CoA:aralkylamine N-acetyltransferase, EC 2.3.1.87
   [FA0705] CoA 2:0 [Acetyl coenzyme A] + Serotonin + 0.234352 prot_Q9C666 -> N-Acetylserotonin + CoA  (chloroplast)
   Genes: At1g26220
   Note: Imported from aragem model, gpr from Uniprot

7. transport of N-Acetylserotonin
   N-Acetylserotonin [chloroplast] -> N-Acetylserotonin [cytosol] + Melatonin precursor export pseudo metabolite [chloroplast]

8. acetyl-CoA:aralkylamine N-acetyltransferase, EC 2.3.1.87
   [FA0705] CoA 2:0 [Acetyl coenzyme A] + Serotonin + 0.307261 prot_Q7X9V3 -> N-Acetylserotonin + CoA  (chloroplast)
   Genes: At1g32070
   Note: Imported from aragem model, gpr from Uniprot